One subsystem of AGORA2 Escherichia coli O103H2 str CVM9450, a genome-scale metabolic model of Escherichia coli O103H2 str CVM9450, version 2.01: 7 reactions and 6 genes.

reaction | equation | compartment | EC | gene rule | PMID
carbamate hydro-lyase | Cyanate + H2O -> Carbamate | cytosol | 4.2.1.104 | BD93_RS23285 or WP_000616241.1 | -
carbamate hydro-lyase | Carbamate + 2 H+ <-> CO2 + Ammonium | cytosol | 4.2.1.104 | BD93_RS23285 or WP_000616241.1 | -
Cyanate C-N-lyase | Cyanate + H+ + Bicarbonate <-> Carbamate + CO2 | cytosol | - | WP_000616241.1 or BD93_RS23285 | -
NADH:hydroxylamine oxidoreductase | H2O + NAD+ + Ammonium <-> 2 H+ + Hydroxylamine + NADH | cytosol | - | WP_000458817.1 or BD93_RS00505 | -
nitric oxide dioxygenase | NADH + 2 Nitric oxide + 2 O2 -> H+ + NAD+ + 2 Nitrate | cytosol | 1.14.12.17 | 1165941.3.2397_88.peg | -
nitric oxide dioxygenase | NADPH + 2 Nitric oxide + 2 O2 -> H+ + NADP+ + 2 Nitrate | cytosol | 1.14.12.17 | 1165941.3.2397_88.peg | -
Ureidoglycolate hydrolase | H2O + 2 H+ + (-)-Ureidoglycolate -> CO2 + glyoxylate + 2 Ammonium | cytosol | 3.5.3.19 | BD93_RS07340 | -

Genes: BD93_RS23285, WP_000616241.1, WP_000458817.1, BD93_RS00505, 1165941.3.2397_88.peg, BD93_RS07340

Subsystem: Nitrogen metabolism